Path2Models BMID000000141505: Valine, leucine and isoleucine degradation
Organism: Citrobacter koseri (strain ATCC BAA-895 / CDC 4225-83 / SGSC4696)
19 reactions and 18 genes.
The model assigns no subsystems; reactions are grouped by the KEGG pathway of their KEGG reaction, so a group may be only a fragment of its pathway. Arrows are two-way because the pipeline did not curate directions.

- CoA + acetoacetyl-CoA(4-) ⇌ 2 acetyl-CoA(4-) in the intracellular. Acetyl-CoA:acetyl-CoA C-acetyltransferase (EC 2.3.1.16, 2.3.1.9), encoded by CKO_RS02410 [CKO_00545] or CKO_RS18025 [CKO_04222].
- CoA + 2-methylacetoacetyl-CoA(4-) ⇌ acetyl-CoA(4-) + propionyl-CoA(4-) in the intracellular. acetyl-CoA:propanoyl-CoA 2-C-acetyltransferase (EC 2.3.1.16, 2.3.1.9), encoded by fadA [CKO_00187] or fadI [CKO_00448].
- CoA + NAD(+) + (S)-methylmalonate semialdehyde ⇌ NADH(2-) + CO(2) + propionyl-CoA(4-) in the intracellular. (S)-Methylmalonate semialdehyde:NAD+ oxidoreductase (CoA-propanoylating) (EC 1.2.1.27), encoded by CKO_RS17065 [CKO_03994].
- 2 H(+) + (S)-3-methyl-2-oxovalerate + Thiamine diphosphate ⇌ CO(2) + 2-Methyl-1-hydroxybutyl-TPP in the intracellular. R07603 (EC 1.2.4.4), encoded by lpdA [CKO_03256] or lpdA [CKO_03852].
- H(+) + [Dihydrolipoyllysine-residue (2-methylpropanoyl)transferase] S-(2-methylbutanoyl)dihydrolipoyllysine + Thiamine diphosphate ⇌ 2-Methyl-1-hydroxybutyl-TPP + Enzyme N6-(lipoyl)lysine in the intracellular. R07604 (EC 1.2.4.4), encoded by lpdA [CKO_03256] or lpdA [CKO_03852].
- H(+) + NADH(2-) + Enzyme N6-(lipoyl)lysine ⇌ dihydrolipoylprotein + NAD(+) in the intracellular. enzyme N6-(dihydrolipoyl)lysine:NAD+ oxidoreductase (EC 1.8.1.4), encoded by lpdA [CKO_03256] or lpdA [CKO_03852] or odhB [CKO_02433] or sucA [CKO_02434] or odhB [CKO_03853] or CKO_RS16485 [CKO_03854] or aceF [CKO_03258] or aceE [CKO_03259].
- dihydrolipoylprotein + 2-methylbutanoyl-CoA ⇌ CoA + [Dihydrolipoyllysine-residue (2-methylpropanoyl)transferase] S-(2-methylbutanoyl)dihydrolipoyllysine in the intracellular. (S)-2-methylbutanoyl-CoA:enzyme N6-(dihydrolipoyl)lysine S-(2-methylbutanoyl)transferase (EC 2.3.1.168), encoded by lpdA [CKO_03256] or lpdA [CKO_03852].
- 3-hydroxy-2-isobutyrate + NAD(+) ⇌ H(+) + NADH(2-) + (S)-methylmalonate semialdehyde in the intracellular. 3-Hydroxy-2-methylpropanoate:NAD+ oxidoreductase (EC 1.1.1.31, 1.1.1.35), encoded by fadB [CKO_00188] or fadJ [CKO_00449].
- 2-oxoglutarate + (S)-3-aminoisobutyric acid zwitterion ⇌ L-glutamate + (S)-methylmalonate semialdehyde in the intracellular. L-3-amino-isobutanoate:2-oxoglutarate aminotransferase (EC 2.6.1.22), encoded by gabT [CKO_04009].
- 3-methyl-2-oxobutanoate + L-glutamate ⇌ L-valine zwitterion + 2-oxoglutarate in the intracellular. L-Valine:2-oxoglutarate aminotransferase (EC 2.6.1.42, 2.6.1.6), encoded by ilvE [CKO_00109] or alaA [CKO_00505] or avtA [CKO_05030] or MetaCyc_GJ8L_109_MONOMER.
- 2-oxoglutarate + L-isoleucine zwitterion ⇌ (S)-3-methyl-2-oxovalerate + L-glutamate in the intracellular. L-Isoleucine:2-oxoglutarate aminotransferase (EC 2.6.1.42, 2.6.1.67), encoded by ilvE [CKO_00109] or MetaCyc_GJ8L_109_MONOMER.
- H2O + L-isoleucine zwitterion + dioxygen ⇌ NH4(+) + hydrogen peroxide + (S)-3-methyl-2-oxovalerate in the intracellular. L-Isoleucine:oxygen oxidoreductase (deaminating) (EC 1.4.3.2), encoded by ilvE [CKO_00109].
- H(+) + NADH(2-) + NH4(+) + 4-methyl-2-oxopentanoate ⇌ L-leucine zwitterion + H2O + NAD(+) in the intracellular. L-leucine:NAD+ oxidoreductase (deaminating) (EC 1.4.1.9), encoded by ilvE [CKO_00109].
- 4-methyl-2-oxopentanoate + L-glutamate ⇌ L-leucine zwitterion + 2-oxoglutarate in the intracellular. L-Leucine:2-oxoglutarate aminotransferase (EC 2.6.1.42, 2.6.1.6, 2.6.1.67), encoded by ilvE [CKO_00109] or MetaCyc_GJ8L_109_MONOMER.
- H(+) + NADH(2-) + 2-methylacetoacetyl-CoA(4-) ⇌ (2S,3S)-3-hydroxy-2-methylbutanoyl-CoA(4-) + NAD(+) in the intracellular. (2S,3S)-3-hydroxy-2-methylbutanoyl-CoA:NAD+ oxidoreductase (EC 1.1.1.178, 1.1.1.35), encoded by fadB [CKO_00188] or fadJ [CKO_00449].
- H2O + 2-methylbut-2-enoyl-CoA ⇌ (2S,3S)-3-hydroxy-2-methylbutanoyl-CoA(4-) in the intracellular. (2S,3S)-3-Hydroxy-2-methylbutanoyl-CoA hydro-liase (EC 4.2.1.17), encoded by fadB [CKO_00188] or fadJ [CKO_00449].
- H(+) + NADH(2-) + NH4(+) + 3-methyl-2-oxobutanoate ⇌ L-valine zwitterion + H2O + NAD(+) in the intracellular. L-Valine:NAD+ oxidoreductase(deaminating) (EC 1.4.1.23, 1.4.1.9), encoded by ilvE [CKO_00109] or alaA [CKO_00505] or avtA [CKO_05030].
- H2O + 3-methylbut-2-enoyl-CoA ⇌ 3-hydroxyisovaleryl-CoA in the intracellular. 3-Hydroxyisopentyl-CoA hydro-lyase (EC 4.2.1.17), encoded by fadB [CKO_00188] or fadJ [CKO_00449].
- H2O + methacrylyl-CoA ⇌ (S)-3-hydroxyisobutyryl-CoA in the intracellular. (S)-3-Hydroxyisobutyryl-CoA hydro-lyase (EC 4.2.1.17), encoded by fadB [CKO_00188] or fadJ [CKO_00449].